Calvin-Benson-Bassham cycle in an organism or community that the file does not name
Subsystem of filtered-Reactions.tbl (DriesClose/Validation-PaRMMoSaHN), a genome-scale metabolic model of an organism or community that the file does not name. It holds 7 reactions and 4 genes.

reaction | equation | compartment | EC | gene rule | PMID
D-fructose-1,6-bisphosphate D-glyceraldehyde-3-phosphate-lyase (glycerone-phosphate-forming) | D-fructose-1,6-bisphosphate <-> Glycerone-phosphate + Glyceraldehyde3-phosphate | cytosol | 4.1.2.13, 4.1.2.7 | KMAKEL_03410 | -
D-glyceraldehyde-3-phosphate aldose-ketose-isomerase | Glyceraldehyde3-phosphate <-> Glycerone-phosphate | cytosol | 5.3.1.1 | KMAKEL_15715 | -
Sedoheptulose 1,7-bisphosphate D-glyceraldehyde-3-phosphate-lyase | Sedoheptulose 1,7-bisphosphate <-> Glycerone-phosphate + D-Erythrose4-phosphate | cytosol | 4.1.2.13, 4.1.2.7 | KMAKEL_03410 | -
D-Fructose 1-phosphate D-glyceraldehyde-3-phosphate-lyase | D-fructose-1-phosphate <-> Glycerone-phosphate + D-Glyceraldehyde | cytosol | 4.1.2.13, 4.1.2.7 | KMAKEL_03410 | -
beta-D-fructose-1,6-bisphosphate D-glyceraldehyde-3-phosphate-lyase (glycerone-phosphate-forming) | 1,6-di-O-phosphonato-beta-D-fructofuranose <-> Glycerone-phosphate + Glyceraldehyde3-phosphate | cytosol | 4.1.2.13, 4.1.2.7 | KMAKEL_03410 | -
ATP:3-phospho-D-glycerate 1-phosphotransferase | ATP + 3-Phosphoglycerate <-> ADP + 1,3-Bisphospho-D-glycerate | cytosol | 2.7.2.3 | KMAKEL_15710 | -
D-Glyceraldehyde-3-phosphate:NADP+ oxidoreductase(phosphorylating) | H+ + NADPH + 1,3-Bisphospho-D-glycerate -> Phosphate + NADP + Glyceraldehyde3-phosphate | cytosol | 1.2.1.13 | KMAKEL_15705 | -